De Novo Triacylglycerol Biosynthesis TG(22:0/19:0/8:0) (SMP0026546, PW027421)

Organism: Homo sapiens
Category: Metabolic

Description:
A triglyceride (TG, triacylglycerol, TAG, or triacylglyceride) is an ester derived from glycerol and three fatty acids. Triglycerides are the main constituents of body fat in humans and other animals, as well as vegetable fat. They are also present in the blood to enable the bidirectional transference of adipose fat and blood glucose from the liver, and are a major component of human skin oils. (Wikipedia) De novo biosynthesis of triglycerides is also known as the phosphatidic acid pathway, and it is mainly associated with the liver and adipose tissue. All membrane-localized enzymes are coloured dark green in the image. First, dihydroxyacetone phosphate (or glycerone phosphate) from glycolysis is used by the cytosolic enzyme glycerol-3-phosphate dehydrogenase [NAD(+)] to synthesize sn-glycerol 3-phosphate. Second, the mitochondrial outer membrane enzyme glycerol-3-phosphate acyltransferase esterifies an acyl-group to the sn-1 position of sn-glycerol 3-phosphate to form 1-acyl-sn-glycerol 3-phosphate (lysophosphatidic acid or LPA). The next three steps are localized to the endoplasmic reticulum membrane. The enzyme 1-acyl-sn-glycerol-3-phosphate acyltransferase converts LPA into phosphatidic acid (1,2-diacyl-sn-glycerol 3-phosphate) by esterifying an acyl-group to the sn-2 position of the glycerol backbone. Next, magnesium-dependent phosphatidate phosphatase catalyzes the conversion of phosphatidic acid into diacylglycerol. Last, the enzyme diacylglycerol O-acyltransferase synthesizes triacylglycerol from diacylglycerol and a fatty acyl-CoA.

Reactions:
1. NADH + Dihydroxyacetone phosphate + Hydrogen Ion => NAD + Glycerol 3-phosphate; catalyst: Glycerol-3-phosphate dehydrogenase [NAD(+)], cytoplasmic (GPD1)
2. Docosanoyl-CoA + Glycerol 3-phosphate => Coenzyme A + LPA(22:0/0:0); catalyst: Glycerol-3-phosphate acyltransferase 1, mitochondrial (GPAM)
3. Nonadecanoyl-CoA + LPA(22:0/0:0) => Coenzyme A + PA(22:0/19:0); catalyst: 1-acyl-sn-glycerol-3-phosphate acyltransferase alpha (AGPAT1)
4. Water + PA(22:0/19:0) => DG(22:0/19:0/0:0) + Phosphate; catalyst: Phosphatidate phosphatase LPIN1 (LPIN1)
5. DG(22:0/19:0/0:0) + Octanoyl-CoA => Coenzyme A + TG(22:0/19:0/8:0); catalyst: Diacylglycerol O-acyltransferase 1 (DGAT1)

Linked pathways:
Glycolysis via Dihydroxyacetone phosphate

Proteins:
Glycerol-3-phosphate acyltransferase 1, mitochondrial (GPAM, Q9HCL2); Glycerol-3-phosphate dehydrogenase [NAD(+)], cytoplasmic (GPD1, P21695); 1-acyl-sn-glycerol-3-phosphate acyltransferase alpha (AGPAT1, Q99943); Diacylglycerol O-acyltransferase 1 (DGAT1, O75907); Phosphatidate phosphatase LPIN1 (LPIN1, Q14693)

Metabolites:
Coenzyme A; DG(22:0/19:0/0:0); Dihydroxyacetone phosphate; Docosanoyl-CoA; Glycerol 3-phosphate; Hydrogen Ion; LPA(22:0/0:0); NAD; NADH; Nonadecanoyl-CoA; Octanoyl-CoA; PA(22:0/19:0); Phosphate; TG(22:0/19:0/8:0); Water

References:
PMID 18238778, PMID 21873652, PMID 16214399, PMID 8944226, PMID 24549054, PMID 7772607, PMID 14702039, PMID 17974005